AGORA2 Amazonia massiliensis MS4: Butanoate metabolism
Organism: Amazonia massiliensis MS4
6 reactions and 15 genes.

1. 4-Hydroxybutanoate:NAD+ oxidoreductase, EC 1.1.1.61
   4-Hydroxybutanoate + NAD+ ⇌ H+ + NADH + Succinic semialdehyde  (cytosol)
   Genes: Amazonia_massiliensis_MS4.RAST.CDS.3204 or Amazonia_massiliensis_MS4.RAST.CDS.850
   MetaNetX MNXR5495

2. acetyl-CoA: 4-hydroxybutanoate CoA transferase, EC 2.8.3.-
   4-Hydroxybutanoate + Acetyl-CoA ⇌ 4-Hydroxybutyryl-CoA + Acetate  (cytosol)
   Genes: Amazonia_massiliensis_MS4.RAST.CDS.251 or Amazonia_massiliensis_MS4.RAST.CDS.3202
   MetaNetX MNXR16028

3. 3-hydroxybutyryl-CoA dehydratase, EC 4.2.1.55
   4-Hydroxybutyryl-CoA ⇌ 3-Butenoyl-CoA + H2O  (cytosol)
   Genes: Amazonia_massiliensis_MS4.RAST.CDS.2996 or Amazonia_massiliensis_MS4.RAST.CDS.3203
   MetaNetX MNXR9004

4. Vinylacetyl-CoA delta3-delta2-isomerase, EC 5.3.3.3
   3-Butenoyl-CoA ⇌ crotonoyl-CoA(4-)  (cytosol)
   Genes: Amazonia_massiliensis_MS4.RAST.CDS.2996 or Amazonia_massiliensis_MS4.RAST.CDS.3203
   MetaNetX MNXR6253

5. acyl-CoA dehydrogenase (butanoyl-CoA), EC 1.3.8.1
   crotonoyl-CoA(4-) + H+ + NADH ⇌ Butanoyl-CoA + NAD+  (cytosol)
   Genes: Amazonia_massiliensis_MS4.RAST.CDS.3362 or Amazonia_massiliensis_MS4.RAST.CDS.2832 or Amazonia_massiliensis_MS4.RAST.CDS.260 or Amazonia_massiliensis_MS4.RAST.CDS.974 or Amazonia_massiliensis_MS4.RAST.CDS.1894 or Amazonia_massiliensis_MS4.RAST.CDS.252
   MetaNetX MNXR410

6. acetoacetyl-CoA reductase reversible
   Acetoacetyl-CoA + H+ + NADPH → (S)-3-hydroxybutanoyl-CoA(4-) + NADP+  (cytosol)
   Genes: Amazonia_massiliensis_MS4.RAST.CDS.240 or Amazonia_massiliensis_MS4.RAST.CDS.249 or Amazonia_massiliensis_MS4.RAST.CDS.1893

Genes: Amazonia_massiliensis_MS4.RAST.CDS.2996, Amazonia_massiliensis_MS4.RAST.CDS.3203, Amazonia_massiliensis_MS4.RAST.CDS.3204, Amazonia_massiliensis_MS4.RAST.CDS.850, Amazonia_massiliensis_MS4.RAST.CDS.251, Amazonia_massiliensis_MS4.RAST.CDS.3202, Amazonia_massiliensis_MS4.RAST.CDS.3362, Amazonia_massiliensis_MS4.RAST.CDS.2832, Amazonia_massiliensis_MS4.RAST.CDS.260, Amazonia_massiliensis_MS4.RAST.CDS.974, Amazonia_massiliensis_MS4.RAST.CDS.1894, Amazonia_massiliensis_MS4.RAST.CDS.252, Amazonia_massiliensis_MS4.RAST.CDS.240, Amazonia_massiliensis_MS4.RAST.CDS.249, Amazonia_massiliensis_MS4.RAST.CDS.1893